Pathway: Biosynthesis of various plant secondary metabolites - Glutamicibacter sp. M10
KEGG pathway glm00999
Organism: Glutamicibacter sp. M10 (Prokaryotes > Bacteria > Actinomycetota > Glutamicibacter)
The steps and any description are KEGG's general ones. This genome's genes are matched to them by orthology.
Only part of this genome's gene assignments is listed here.
Class: Metabolism > Biosynthesis of other secondary metabolites

Reactions
- L-Methionine => S-Adenosyl-L-methionine. Orthophosphate + Diphosphate + S-Adenosyl-L-methionine <=> ATP + L-Methionine + H2O (R00177, EC 2.5.1.6). Catalysed by S-adenosylmethionine synthetase: metK (N6V40_11550).
